Fatty acid synthesis in Bacillus subtilis subsp. subtilis str. 168
Subsystem of coh2_transposed_filled_constrained (YahyaFarooqi/AntiGEM), a genome-scale metabolic model of Bacillus subtilis subsp. subtilis str. 168. It holds 7 reactions and 9 genes.
The model file names no subsystems; reactions are grouped by the subsystem or pathway that their identifiers have in BiGG, VMH, KEGG or MetaCyc, so a group may be only a fragment of its pathway.

1. B-ketoacyl synthetase (Iso-C14:0), EC 2.3.1.41
   14 H+ + Isobutyryl-CoA + 5 Malonyl CoA + 10 NADPH -> 5 CO2 + 6 CoA + Fatty acid (Iso-C14:0) + 4 H2O + 10 NADP+  (cytosol)
   Genes: (fabD [BSU15900] and fabF [BSU11340] and fabG [BSU15910] and fabHA [BSU11330] and fabI [BSU11720] and ycsD [BSU04030]) or (fabD [BSU15900] and fabF [BSU11340] and fabG [BSU15910] and fabHB [BSU10170] and fabL [BSU08650] and fabZ [BSU36370])

2. B-ketoacyl synthetase (octadecanoate), EC 2.3.1.41
   Acetyl-CoA + 23 H+ + 8 Malonyl CoA + 16 NADPH -> 8 CO2 + 9 CoA + 7 H2O + 16 NADP+ + Octadecanoate (n-C18:0)  (cytosol)
   Genes: (fabD [BSU15900] and fabF [BSU11340] and fabG [BSU15910] and fabHA [BSU11330] and fabI [BSU11720] and ycsD [BSU04030]) or (fabD [BSU15900] and fabF [BSU11340] and fabG [BSU15910] and fabHB [BSU10170] and fabL [BSU08650] and fabZ [BSU36370])

3. B-ketoacyl synthetase (Iso-C15:0), EC 2.3.1.41
   14 H+ + Isovaleryl-CoA + 5 Malonyl CoA + 10 NADPH -> 5 CO2 + 6 CoA + Fatty acid (Iso-C15:0) + 4 H2O + 10 NADP+  (cytosol)
   Genes: (fabD [BSU15900] and fabF [BSU11340] and fabG [BSU15910] and fabHB [BSU10170] and fabL [BSU08650] and fabZ [BSU36370]) or (fabD [BSU15900] and fabF [BSU11340] and fabG [BSU15910] and fabHA [BSU11330] and fabI [BSU11720] and ycsD [BSU04030])

4. B-ketoacyl synthetase (Anteiso-C15:0), EC 2.3.1.41
   2-Methylbutanoyl-CoA + 14 H+ + 5 Malonyl CoA + 10 NADPH -> 5 CO2 + 6 CoA + Fatty acid (Anteiso-C15:0) + 4 H2O + 10 NADP+  (cytosol)
   Genes: (fabD [BSU15900] and fabF [BSU11340] and fabG [BSU15910] and fabHA [BSU11330] and fabI [BSU11720] and ycsD [BSU04030]) or (fabD [BSU15900] and fabF [BSU11340] and fabG [BSU15910] and fabHB [BSU10170] and fabL [BSU08650] and fabZ [BSU36370])

5. B-ketoacyl synthetase (Iso-C16:0), EC 2.3.1.41
   17 H+ + Isobutyryl-CoA + 6 Malonyl CoA + 12 NADPH -> 6 CO2 + 7 CoA + Fatty acid (iso-C16:0) + 5 H2O + 12 NADP+  (cytosol)
   Genes: (fabD [BSU15900] and fabF [BSU11340] and fabG [BSU15910] and fabHA [BSU11330] and fabI [BSU11720] and ycsD [BSU04030]) or (fabD [BSU15900] and fabF [BSU11340] and fabG [BSU15910] and fabHB [BSU10170] and fabL [BSU08650] and fabZ [BSU36370])

6. B-ketoacyl synthetase (Iso-C17:0), EC 2.3.1.41
   17 H+ + Isovaleryl-CoA + 6 Malonyl CoA + 12 NADPH -> 6 CO2 + 7 CoA + Fatty acid (Iso-C17:0) + 5 H2O + 12 NADP+  (cytosol)
   Genes: (fabD [BSU15900] and fabF [BSU11340] and fabG [BSU15910] and fabHA [BSU11330] and fabI [BSU11720] and ycsD [BSU04030]) or (fabD [BSU15900] and fabF [BSU11340] and fabG [BSU15910] and fabHB [BSU10170] and fabL [BSU08650] and fabZ [BSU36370])

7. B-ketoacyl synthetase (Anteiso-C17:0), EC 2.3.1.41
   2-Methylbutanoyl-CoA + 17 H+ + 6 Malonyl CoA + 12 NADPH -> 6 CO2 + 7 CoA + Fatty acid (Anteiso-C17:0) + 5 H2O + 12 NADP+  (cytosol)
   Genes: (fabD [BSU15900] and fabF [BSU11340] and fabG [BSU15910] and fabI [BSU11720] and ycsD [BSU04030]) or (fabD [BSU15900] and fabF [BSU11340] and fabG [BSU15910] and fabHB [BSU10170] and fabL [BSU08650] and fabZ [BSU36370])

Genes: fabD, fabF, fabG, fabHA, fabI, ycsD, fabHB, fabL, fabZ